1408438.3 (emmamglass/ProbioticsAndWomensHealth): Selenocompound metabolism
Organism: Hutsoniella sourekii ATCC 700629
6 reactions and 17 genes.
The model file names no subsystems; reactions are grouped by the subsystem or pathway that their identifiers have in BiGG, VMH, KEGG or MetaCyc, so a group may be only a fragment of its pathway.
The model names genes by KEGG entries, such as jeh:EJN90_05850. These are probably homologs, not this organism's own genes.

- O-Phosphorylhomoserine + Selenocysteine <=> Selenocystathionine + Phosphate in the cytosol. O-phosphorylhomoserine phosphate-lyase (adding selenocysteine) (EC 2.5.1.48), encoded by jeh:EJN90_05850.
- H2O + Selenocystathionine <=> NH3 + Pyruvate + Selenohomocysteine in the cytosol. Selenocystathionine L-homocysteine-lyase (deaminating) (EC 4.4.1.8), encoded by jpo:G7058_02695.
- 5-Methyltetrahydropteroyltri-L-glutamate + Selenohomocysteine <=> Tetrahydropteroyltri-L-glutamate + Selenomethionine in the cytosol. 5-methyltetrahydropteroyltri-L-glutamate:L-selenohomocysteine Se-methyltransferase (EC 2.1.1.13, 2.1.1.14), encoded by daa:AKL17_2636 or asan:AWM72_02385 or aun:AWM73_04460 or asan:AWM72_03885.
- Selenate + ATP <=> PPi + Adenylylselenate in the cytosol. ATP:selenate adenylyltransferase (EC 2.7.7.4), encoded by ctyk:CTK_C12920 or sbj:CF168_16470 or pmob:HG718_01310 or fer:FNB15_04195 or nio:NITINOP_1277 or bsym:CIT39_26695.
- Selenite + 3 NADPH + 4 H+ <=> 3 H2O + 3 NADP + Selenide in the cytosol. Hydrogen selenide:NADP+ oxidoreductase (EC 1.8.1.-, 1.8.1.9), encoded by abae:CL176_11435 or tii:DY252_02555 or msal:DSM43276_02439 or aur:HMPREF9243_0114 or ock:EXM22_05120.
- Methylselenic acid + 2 NADPH + 3 H+ <=> Methaneselenol + 2 H2O + 2 NADP in the cytosol. methaneselenol:NADP+ oxidoreductase (EC 1.8.1.9), encoded by abae:CL176_11435 or tii:DY252_02555 or msal:DSM43276_02439 or aur:HMPREF9243_0114 or ock:EXM22_05120.

Genes: daa:AKL17_2636, asan:AWM72_02385, aun:AWM73_04460, asan:AWM72_03885, jeh:EJN90_05850, ctyk:CTK_C12920, sbj:CF168_16470, pmob:HG718_01310, fer:FNB15_04195, nio:NITINOP_1277, bsym:CIT39_26695, abae:CL176_11435, tii:DY252_02555, msal:DSM43276_02439, aur:HMPREF9243_0114, ock:EXM22_05120, jpo:G7058_02695